Vitamin B6 metabolism in an organism or community that the file does not name
Subsystem of auto (LikeScience/finding-community-objective-functions), a genome-scale metabolic model of an organism or community that the file does not name. It holds 5 reactions and 8 genes.
The model file names no subsystems; reactions are grouped by the subsystem or pathway that their identifiers have in BiGG, VMH, KEGG or MetaCyc, so a group may be only a fragment of its pathway.

reaction | equation | compartment | EC | gene rule | PMID
rxn03446: O-Phospho-4-hydroxy-L-threonine phospho-lyase (adding water) | H2O + 4-(Phosphonooxy)-threonine → H+ + Phosphate + 4-Hydroxy-L-threonine | cytosol | 4.2.3.1 | CAETHG_RS09115 or CAETHG_RS05835 | -
rxn05144 | Glyceraldehyde3-phosphate + L-Glutamine + D-Ribulose5-phosphate → 2 H+ + 3 H2O + Phosphate + L-Glutamate + Pyridoxal phosphate | cytosol | - | CAETHG_RS08730 or CAETHG_RS16865 or CAETHG_RS08735 | -
rxn01331: D-erythrose 4-phosphate:NAD+ oxidoreductase | NAD + H2O + D-Erythrose4-phosphate → 2 H+ + NADH + 4-Phosphoerythronate | cytosol | 1.2.1.72 | CAETHG_RS08515 or CAETHG_RS16815 | -
rxn03951: NAD-dependent threonine 4-phosphate dehydrogenase | NAD + 4-(Phosphonooxy)-threonine ⇌ H+ + NADH + 2-Amino-3-oxo-4-phosphonooxybutyrate | cytosol | 1.1.1.262 | CAETHG_RS12050 | -
rxn05116 | H+ + 2-Amino-3-oxo-4-phosphonooxybutyrate → CO2 + 3-Amino-2-oxopropyl phosphate | cytosol | - | - | -

Genes: CAETHG_RS09115, CAETHG_RS05835, CAETHG_RS08730, CAETHG_RS16865, CAETHG_RS08735, CAETHG_RS08515, CAETHG_RS16815, CAETHG_RS12050